seleno-amino acid detoxification and volatilization III in an organism or community that the file does not name
Subsystem of B_wexlerae (DriesClose/Validation-PaRMMoSaHN), a genome-scale metabolic model of an organism or community that the file does not name. It holds 4 reactions and 3 genes.

1. L-methionine methanethiol-lyase (deaminating;2-oxobutanoate-forming), EC 4.4.1.11
   H2O + L-Methionine -> NH3 + MTTL + 2-Oxobutyrate  (cytosol)
   Genes: KMAKEL_01360 or KMAKEL_02960 or KMAKEL_12675

2. Selenomethionine methanethiol-lyase (deaminating), EC 4.4.1.11
   H2O + Selenomethionine <-> NH3 + 2-Oxobutyrate + Methaneselenol  (cytosol)
   Genes: KMAKEL_01360 or KMAKEL_02960 or KMAKEL_12675

3. L-methionine methanethiol-lyase, EC 4.4.1.11
   L-Methionine <-> MTTL + 2-Aminobut-2-enoate  (cytosol)
   Genes: KMAKEL_01360 or KMAKEL_02960 or KMAKEL_12675

4. 2-Aminobut-2-enoate aminohydrolase (spontaneous), EC 4.4.1.2
   H2O + 2-Aminobut-2-enoate -> NH3 + 2-Oxobutyrate  (cytosol)
   Genes: KMAKEL_01360 or KMAKEL_02960 or KMAKEL_12675